Aminosugar metabolism in Salmonella enterica subsp enterica serovar Enteritidis str 607308 9
Subsystem of AGORA2 Salmonella enterica subsp enterica serovar Enteritidis str 607308 9, a genome-scale metabolic model of Salmonella enterica subsp enterica serovar Enteritidis str 607308 9, version 2.01. It holds 16 reactions and 16 genes.

1. N-Acetylglucosamine Kinase (ACGAMK), EC 2.7.1.59
   N-acetyl-D-glucosamine + ATP → N-acetyl-D-glucosamine 6-phosphate(2-) + ADP + proton  (cytosol)

2. N-Acetylglucosamine-6-Phosphate Deacetylase (AGDC), EC 3.5.1.25
   N-acetyl-D-glucosamine 6-phosphate(2-) + Water → Acetate + D-Glucosamine 6-phosphate  (cytosol)
   Genes: SEEE3089_RS26780

3. Glucosamine-6-Phosphate Deaminase (G6PDA), EC 3.5.99.6
   D-Glucosamine 6-phosphate + Water → D-Fructose 6-phosphate + Ammonium  (cytosol)
   Genes: SEEE3089_RS26785

4. Glutamine-Fructose-6-Phosphate Transaminase (GF6PTA), EC 2.6.1.16
   D-Fructose 6-phosphate + L-glutamine → D-Glucosamine 6-phosphate + L-glutamate  (cytosol)
   Genes: 891412.3.3338.peg or 891412.3.4089.peg

5. N-acetylmannosamine 6-phosphate epimerase (AMANAPEr), EC 5.1.3.9
   N-acetyl-D-mannosamine 6-phosphate(2-) ⇌ N-acetyl-D-glucosamine 6-phosphate(2-)  (cytosol)
   Genes: SEEE3089_RS33170 or SEEE3089_RS37065

6. N-Acetylneuraminate lyase (ACNML), EC 4.1.3.3
   N-acetylneuraminate → N-acetyl-D-mannosamine + Pyruvate  (cytosol)
   Genes: SEEE3089_RS37075

7. N-Acetyl-D-Mannosamine Kinase (AMANK), EC 2.7.1.60
   N-acetyl-D-mannosamine + ATP → N-acetyl-D-mannosamine 6-phosphate(2-) + ADP + proton  (cytosol)
   Genes: SEEE3089_RS37060

8. UDP-N-acetyl-D-glucosamine 2-epimerase (Hydrolysis) (UAG2EMA), EC 3.2.1.183, 5.1.3.14, 5.1.3.7
   Water + UDP-N-acetyl-alpha-D-glucosamine(2-) ⇌ N-acetyl-D-mannosamine + proton + UDP  (cytosol)
   Genes: SEEE3089_RS24345

9. CDPglucose 4,6-hydro-lyase (CDPGHL), EC 4.2.1.45
   CDPglucose → CDP-4-dehydro-6-deoxy-D-glucose + Water  (cytosol)
   Genes: SEEE3089_RS30195

10. Hexokinase (D-Glucosamine:ATP) (HEX10), EC 2.7.1.1, 2.7.1.8
   ATP + D-Glucosamine → ADP + D-Glucosamine 6-phosphate + proton  (cytosol)

11. UDP-N-Acetylglucosamine Diphosphorylase (UAGDP), EC 2.7.7.23
   N-Acetyl-D-glucosamine 1-phosphate + proton + UTP → Diphosphate + UDP-N-acetyl-alpha-D-glucosamine(2-)  (cytosol)
   Genes: 891412.3.3339_5_4.peg

12. UDP-N-acetylglucosamine 2-epimerase (UAG2E), EC 5.1.3.14
   UDP-N-acetyl-alpha-D-glucosamine(2-) ⇌ UDP-N-acetyl-D-mannosamine  (cytosol)
   Genes: SEEE3089_RS24345

13. UDP-N-acetyl-D-mannosamine oxidoreductase (UACMAMO), EC 1.1.1.336
   Water + 2 Nicotinamide adenine dinucleotide + UDP-N-acetyl-D-mannosamine → 3 proton + 2 Nicotinamide adenine dinucleotide - reduced + UDP-N-acetyl-D-mannosaminouronate  (cytosol)
   Genes: SEEE3089_RS24350

14. UDP-N-Acetylglucosamine 4-Epimerase (UAG4E), EC 5.1.3.7
   UDP-N-acetyl-alpha-D-glucosamine(2-) ⇌ UDP-N-acetyl-D-galactosamine(2-)  (cytosol)
   Genes: SEEE3089_RS40230 or (SEEE3089_RS40230 or SEEE3089_RS30205)

15. UDP-N-acetylglucosamine acyltransferase (UAGAAT), EC 2.3.1.129
   (R)-3-Hydroxytetradecanoyl-[acyl-carrier protein] + UDP-N-acetyl-alpha-D-glucosamine(2-) ⇌ acyl carrier protein + UDP-3-O-(3-hydroxytetradecanoyl)-N-acetylglucosamine  (cytosol)
   Genes: SEEE3089_RS26655

16. UDP-N-acetylglucosamine 1-carboxyvinyltransferase (EC 2.5.1.7) (UAGCVT_r)
   Phosphoenolpyruvate + UDP-N-acetyl-alpha-D-glucosamine(2-) ⇌ hydrogenphosphate + UDP-N-acetyl-3-O-(1-carboxyvinyl)-D-glucosamine  (cytosol)
   Genes: SEEE3089_RS36915

Genes: SEEE3089_RS37075, SEEE3089_RS26780, SEEE3089_RS33170, SEEE3089_RS37065, SEEE3089_RS37060, SEEE3089_RS30195, SEEE3089_RS26785, 891412.3.3338.peg, 891412.3.4089.peg, SEEE3089_RS24350, SEEE3089_RS24345, SEEE3089_RS40230, SEEE3089_RS30205, SEEE3089_RS26655, SEEE3089_RS36915, 891412.3.3339_5_4.peg